filtered-Reactions.tbl (DriesClose/Validation-PaRMMoSaHN): LWP-GS
Organism: an organism or community that the file does not name
3 reactions and 2 genes.

- ATP + Formate + Tetrahydrofolate → Phosphate + ADP + 10-Formyltetrahydrofolate in the cytosol. Formate:tetrahydrofolate ligase (ADP-forming) (EC 6.3.4.3), encoded by MAHDIM_05765.
- H2O + 5-10-Methenyltetrahydrofolate ⇌ H+ + 10-Formyltetrahydrofolate in the cytosol. 5,10-Methenyltetrahydrofolate 5-hydrolase(decyclizing) (EC 3.5.4.9), encoded by MAHDIM_05015.
- NADP + 5-10-Methylenetetrahydrofolate ⇌ NADPH + 5-10-Methenyltetrahydrofolate in the cytosol. 5,10-methylenetetrahydrofolate:NADP+ oxidoreductase (EC 1.5.1.5), encoded by MAHDIM_05015.

Genes: MAHDIM_05765, MAHDIM_05015